# Oxidative phosphorylation - Francisella tularensis subsp. novicida DPG 3A-IS
KEGG pathway fty00190
Organism: Francisella tularensis subsp. novicida DPG 3A-IS (Prokaryotes > Bacteria > other Gammaproteobacteria > Francisella)
Genes are placed on KEGG's reference pathway by orthology. The organism may not use every step.
Class: Metabolism > Energy metabolism

## Reactions
* Succinate + Quinone => Fumarate + Hydroquinone. Quinone + Succinate <=> Hydroquinone + Fumarate (R02164, EC 1.3.5.1). Catalysed by succinate dehydrogenase flavoprotein subunit: sdhA (CH70_274); succinate dehydrogenase iron-sulfur subunit: CH70_275; succinate dehydrogenase cytochrome b subunit: sdhC (CH70_272); succinate dehydrogenase membrane anchor subunit: sdhD (CH70_273).
* Ubiquinone + NADH + H+ => Ubiquinol + NAD+. Ubiquinone + NADH + H+ + 4 H+ <=> Ubiquinol + NAD+ + 4 H+ (R11945, EC 7.1.1.2). Catalysed by NADH-quinone oxidoreductase subunit A: CH70_231; NADH-quinone oxidoreductase subunit B: CH70_232; NADH-quinone oxidoreductase subunit C: nuoC (CH70_233); NADH-quinone oxidoreductase subunit D: nuoD (CH70_234); NADH-quinone oxidoreductase subunit E: nuoE (CH70_235); NADH-quinone oxidoreductase subunit F: nuoF (CH70_236); NADH-quinone oxidoreductase subunit G: nuoG (CH70_237); NADH-quinone oxidoreductase subunit H: CH70_238; NADH-quinone oxidoreductase subunit I: CH70_239; NADH-quinone oxidoreductase subunit J: CH70_240; NADH-quinone oxidoreductase subunit K: CH70_241; NADH-quinone oxidoreductase subunit L: CH70_242; NADH-quinone oxidoreductase subunit M: CH70_243; NADH-quinone oxidoreductase subunit N: CH70_244.

## Other genes on the map
* CH70_1097: pyridine nucleotide-disulfide oxidoreductase family protein [K03885; EC 1.6.5.9]
* cyoE (CH70_1888): protoheme IX farnesyltransferase [K02257; EC 2.5.1.141]
* cyoD (CH70_1889): cytochrome o ubiquinol oxidase subunit IV [K02300]
* cyoC (CH70_1890): cytochrome o ubiquinol oxidase, subunit III [K02299]
* cyoB (CH70_1891): cytochrome o ubiquinol oxidase, subunit I [K02298; EC 7.1.1.3]
* cyoA (CH70_1892): ubiquinol oxidase, subunit II [K02297; EC 7.1.1.3]
* CH70_294: bacterial Cytochrome Ubiquinol Oxidase family protein [K00425; EC 7.1.1.7]
* CH70_1896: bacterial Cytochrome Ubiquinol Oxidase family protein [K00425; EC 7.1.1.7]
* CH70_293: cytochrome oxidase subunit II family protein [K00426; EC 7.1.1.7]
* cydB (CH70_1897): cytochrome d ubiquinol oxidase, subunit II [K00426; EC 7.1.1.7]
* atpA (CH70_263): ATP synthase F1, alpha subunit [K02111; EC 7.1.2.2, 7.2.2.1]
* atpD (CH70_265): ATP synthase F1, beta subunit [K02112; EC 7.1.2.2, 7.2.2.1]
* atpG (CH70_264): ATP synthase F1, gamma subunit [K02115]
* atpH (CH70_262): ATP synthase F1, delta subunit [K02113]
* atpC (CH70_266): ATP synthase F1, epsilon subunit [K02114]
* atpB (CH70_259): ATP synthase F0, A subunit [K02108]
* atpF (CH70_261): ATP synthase F0, B subunit [K02109]
* atpE (CH70_260): ATP synthase F0, C subunit [K02110]
* ppa (CH70_1153): inorganic pyrophosphatase [K01507; EC 3.6.1.1]
* ppk2 (CH70_458): polyphosphate kinase 2 [K22468; EC 2.7.4.34]

## Modules complete in this genome
* NADH:quinone oxidoreductase, prokaryotes (M00144)
* Succinate dehydrogenase, prokaryotes (M00149)
* Cytochrome o ubiquinol oxidase (M00417)
* F-type ATPase, prokaryotes and chloroplasts (M00157)
